One subsystem of Klebsiella_pneumoniae_subsp._pneumoniae_HS11286_Metacyc (JunGeng/Microbiota-D3), a genome-scale metabolic model of Klebsiella pneumoniae subsp. pneumoniae HS11286: 4 reactions and 11 genes.

- galactitol + Hpr-pi-phospho-L-histidines → galactitol 1-phosphate + -His- in the system. transport of D-galactitol (EC 2.7.1.200), encoded by KPHS_09880 or KPHS_46850 or KPHS_46860 or KPHS_46870.
- galactitol 1-phosphate + NAD+ ⇌ keto-D-tagatose 6-phosphate + NADH + H+ in the system. galactitol-1-phosphate 5-dehydrogenase (EC 1.1.1.251), encoded by KPHS_46880.
- ATP + D-tagatofuranose 6-phosphate → ADP + H+ + D-tagatofuranose 1,6-bisphosphate in the system. 6-phosphotagatose kinase;D-tagatose-6-phosphate kinase (EC 2.7.1.144), encoded by KPHS_00750 or KPHS_31750 or KPHS_46810.
- D-tagatofuranose 1,6-bisphosphate → glycerone phosphate + D-glyceraldehyde 3-phosphate in the system. tagatose-1,6-bisphosphate aldolase;D-tagatose-1,6-bisphosphate aldolase;D-tagatose-1,6-diphosphate aldolase (EC 4.1.2.40), encoded by KPHS_20890 or KPHS_46800 or KPHS_46840.

Genes: KPHS_09880, KPHS_46850, KPHS_46860, KPHS_46870, KPHS_46880, KPHS_00750, KPHS_31750, KPHS_46810, KPHS_20890, KPHS_46800, KPHS_46840

Subsystem: galactitol degradation